One subsystem of Automatically generated model for Zebrafish-Muscle-het - Zebrafish-Muscle-het (SimonLammmm/ad-pd-retinoid), a genome-scale metabolic model of an organism or community that the file does not name: 7 reactions.
The model file names no subsystems; reactions are grouped by the subsystem or pathway that their identifiers have in BiGG, VMH, KEGG or MetaCyc, so a group may be only a fragment of its pathway.

reaction | equation | compartment | EC | gene rule | PMID
Acyl-CoA:cholesterol O-acyltransferase [endoplasmic reticulum membrane] | Acyl-CoA [cytoplasm] + Chsterol c [endoplasmic reticulum membrane] ⇌ CoA [cytoplasm] + Xolest hs c [membrane] | several | 2.3.1.26 | - | -
(S)-2,3-Epoxysqualene mutase (cyclizing, lanosterol-forming) [endoplasmic reticulum membrane] | (S)-2,3-Epoxysqualene [membrane] → Lanosterol C30H50O [endoplasmic reticulum lumen] | several | 5.4.99.7 | - | -
Lanosterol,NADPH:oxygen oxidoreductase (14-methyl cleaving) [endoplasmic reticulum membrane] | 3 NADPH [cytoplasm] + 3 O2 [cytoplasm] + 3 H+ [cytoplasm] + Lanosterol C30H50O [endoplasmic reticulum lumen] → 4 H2O [cytoplasm] + 3 NADP+ [cytoplasm] + Formate [cytoplasm] + 4,4-Dimethyl-5alpha-cholesta-8,14,24-trien-3beta-ol [membrane] | several | 1.14.13.70 | - | -
4,4-dimethyl-5a-cholesta-8,24-dien-3b-ol:NADP+ D14-oxidoreductase [endoplasmic reticulum membrane] | NADPH [cytoplasm] + H+ [cytoplasm] + 4,4-Dimethyl-5alpha-cholesta-8,14,24-trien-3beta-ol [membrane] → NADP+ [cytoplasm] + 14-Demethyllanosterol [membrane] | several | 1.3.1.70 | - | -
5alpha-cholest-7-en-3beta-ol, NADH:oxygen 5-oxidoreductase [endoplasmic reticulum membrane] | NADH [cytoplasm] + O2 [cytoplasm] + H+ [cytoplasm] + Lthstrl r [membrane] → 2 H2O [cytoplasm] + NAD+ [cytoplasm] + Cholesta-5,7-dien-3beta-ol [membrane] | several | 1.14.21.6 | - | -
5alpha-cholest-7-en-3beta-ol, NADPH:oxygen 5-oxidoreductase [endoplasmic reticulum membrane] | NADPH [cytoplasm] + O2 [cytoplasm] + H+ [cytoplasm] + Lthstrl r [membrane] → 2 H2O [cytoplasm] + NADP+ [cytoplasm] + Cholesta-5,7-dien-3beta-ol [membrane] | several | 1.14.21.6 | - | -
[endoplasmic reticulum membrane] | NADP+ [cytoplasm] + 4alpha-Methylzymosterol-4-carboxylate [membrane] ⇌ NADPH [cytoplasm] + CO2 [cytoplasm] + H+ [cytoplasm] + 4-Methylzymosterol intermediate 2 C28H44O [membrane] | several | 1.1.1.170 | - | -

Subsystem: Steroid biosynthesis